Transport, Outer Membrane in an organism or community that the file does not name
Subsystem of 142 (SBRG/bigg_models), a genome-scale metabolic model of an organism or community that the file does not name. It holds 47 reactions and 24 genes.

1. 1,4-alpha-D-glucan transport via diffusion (extracellular to periplasm) irreversible, EC 2.4.1.161
   1,4-alpha-D-glucan [extracellular] => 1,4-alpha-D-glucan [periplasm]
   Genes: EcolC_3993

2. N-acetylneuraminate transport via diffusion (extracellular to periplasm)
   N-Acetylneuraminate [extracellular] <=> N-Acetylneuraminate [periplasm]
   Genes: EcolC_2667 or EcolC_1435

3. Adenosine transport via diffusion (extracellular to periplasm)
   Adenosine [extracellular] <=> Adenosine [periplasm]
   Genes: EcolC_3222

4. Adenosylcobalimin transport via ton system (extermal)
   H+ [periplasm] + Adenosylcobalamin [extracellular] => H+ [cytosol] + Adenosylcobalamin [periplasm]
   Genes: EcolC_4050 and (EcolC_2375 and EcolC_0690 and EcolC_0689)

5. Aerobactin secretion (to extracellular)
   aerobactin minus Fe3 [periplasm] + H+ [periplasm] => H+ [cytosol] + aerobactin minus Fe3 [extracellular]

6. Aerobactin transport via ton system (extracellular)
   Aerobactin [extracellular] + H+ [periplasm] => H+ [cytosol] + Aerobactin [periplasm]

7. Cobinamide transport via ton system (extermal)
   H+ [periplasm] + Cobinamide [extracellular] => Cobinamide [periplasm] + H+ [cytosol]
   Genes: EcolC_4050 and (EcolC_2375 and EcolC_0690 and EcolC_0689)

8. Cob(1)alamin transport via ton system (extermal)
   H+ [periplasm] + Cob(I)alamin [extracellular] => H+ [cytosol] + Cob(I)alamin [periplasm]
   Genes: EcolC_4050 and (EcolC_2375 and EcolC_0690 and EcolC_0689)

9. Chloramphenicol transport via TolC system
   H+ [periplasm] + Chloramphenicol [periplasm] => H+ [cytosol] + Chloramphenicol [extracellular]
   Genes: EcolC_3153 and EcolC_1207 and EcolC_0662

10. Coprogen transport via ton system (extracellular)
   H+ [periplasm] + coprogen [extracellular] => coprogen [periplasm] + H+ [cytosol]
   Genes: EcolC_2499 and (EcolC_2375 and EcolC_0690 and EcolC_0689)

11. Copper transport out via proton antiport
   H+ [extracellular] + Cu+ [cytosol] => H+ [cytosol] + Cu+ [extracellular]
   Genes: EcolC_3074 and EcolC_3073 and EcolC_3072 and EcolC_3071

12. Deoxyadenosine transport via diffusion (extracellular to periplasm)
   Deoxyadenosine [extracellular] <=> Deoxyadenosine [periplasm]
   Genes: EcolC_3222

13. Deoxycytidine transport via diffusion (extracellular to periplasm)
   Deoxycytidine [extracellular] <=> Deoxycytidine [periplasm]
   Genes: EcolC_3222

14. Fatty acid (dodecanoate) transport via facilitated irreversible diffusion (extracellular to periplasm)
   Dodecanoate (n-C12:0) [extracellular] => Dodecanoate (n-C12:0) [periplasm]
   Genes: EcolC_1309

15. Doxorubicin transport via TolC system
   H+ [periplasm] + doxorubicin [periplasm] => H+ [cytosol] + doxorubicin [extracellular]
   Genes: EcolC_3153 and EcolC_1207 and EcolC_0662

16. Deoxyuridine transport via diffusion (extracellular to periplasm)
   Deoxyuridine [extracellular] <=> Deoxyuridine [periplasm]
   Genes: EcolC_3222

17. Ferric-dicitrate transport via ton system (extracellular)
   H+ [periplasm] + Fe(III)dicitrate [extracellular] => H+ [cytosol] + Fe(III)dicitrate [periplasm]
   Genes: EcolC_0743 and (EcolC_2375 and EcolC_0690 and EcolC_0689)

18. Ferric 2,3-dihydroxybenzoylserine transport via ton system (extracellular)
   H+ [periplasm] + ferric 2,3-dihydroxybenzoylserine [extracellular] => ferric 2,3-dihydroxybenzoylserine [periplasm] + H+ [cytosol]
   Genes: (EcolC_2838 and (EcolC_2375 and EcolC_0690 and EcolC_0689)) or (EcolC_1493 and (EcolC_2375 and EcolC_0690 and EcolC_0689))

19. Fe(III)hydroxamine transport via ton system (extracellular)
   H+ [periplasm] + Fe(III)hydroxamate [extracellular] => Fe(III)hydroxamate [periplasm] + H+ [cytosol]
   Genes: EcolC_3509 and (EcolC_2375 and EcolC_0690 and EcolC_0689)

20. Ferrichrome transport via ton system (extracellular)
   H+ [periplasm] + Ferrichrome [extracellular] => H+ [cytosol] + Ferrichrome [periplasm]
   Genes: EcolC_3509 and (EcolC_2375 and EcolC_0690 and EcolC_0689)

21. Fe-enterobactin transport via ton system (extracellular)
   H+ [periplasm] + Fe-enterobactin [extracellular] => H+ [cytosol] + Fe-enterobactin [periplasm]
   Genes: EcolC_3061 and (EcolC_2375 and EcolC_0690 and EcolC_0689)

22. Ferroxamine transport via ton system (extracellular)
   H+ [periplasm] + ferroxamine [extracellular] => H+ [cytosol] + ferroxamine [periplasm]
   Genes: EcolC_3509 and (EcolC_2375 and EcolC_0690 and EcolC_0689)

23. Fusidic acid transport via TolC system
   H+ [periplasm] + fusidic acid [periplasm] => H+ [cytosol] + fusidic acid [extracellular]
   Genes: EcolC_3153 and EcolC_1207 and EcolC_0662

24. GLCtexi
   D-Glucose [extracellular] => D-Glucose [periplasm]
   Genes: EcolC_3993

25. Guanine transport via diffusion (extracellular to periplasm)
   Guanine [extracellular] <=> Guanine [periplasm]
   Genes: EcolC_3222

26. Hexadecanoate transport via facilitated irreversible diffusion (extracellular to periplasm)
   Hexadecanoate (n-C16:0) [extracellular] => Hexadecanoate (n-C16:0) [periplasm]
   Genes: EcolC_1309

27. Hexadecenoate transport via facilitated irreversible diffusion (extracellular to periplasm)
   Hexadecenoate (n-C16:1) [extracellular] => Hexadecenoate (n-C16:1) [periplasm]
   Genes: EcolC_1309

28. Inosine transport via diffusion (extracellular to periplasm)
   Inosine [extracellular] <=> Inosine [periplasm]
   Genes: EcolC_3222

29. Maltohexaose transport via diffusion (extracellular to periplasm) irreversible
   Maltohexaose [extracellular] => Maltohexaose [periplasm]
   Genes: EcolC_3993

30. MaltopentaoseMaltotriose transport via diffusion (extracellular to periplasm) irreversible
   Maltopentaose [extracellular] => Maltopentaose [periplasm]
   Genes: EcolC_3993

31. Maltotriose transport via diffusion (extracellular to periplasm) irreversible
   Maltotriose [extracellular] => Maltotriose [periplasm]
   Genes: EcolC_3993

32. MaltotetraoseMaltotriose transport via diffusion (extracellular to periplasm) irreversible
   Maltotetraose [extracellular] => Maltotetraose [periplasm]
   Genes: EcolC_3993

33. MaltoseMaltotriose transport via diffusion (extracellular to periplasm) irreversible
   Maltose [extracellular] => Maltose [periplasm]
   Genes: EcolC_3993

34. Minocycline transport via TolC system
   H+ [periplasm] + minocycline [periplasm] => H+ [cytosol] + minocycline [extracellular]
   Genes: EcolC_3153 and EcolC_1207 and EcolC_0662

35. Myo-inositol phosphate transport via diffusion (extracellular to periplasm)
   myo-Inositol hexakisphosphate [extracellular] => myo-Inositol hexakisphosphate [periplasm]

36. Octadecanoate transport via facilitated irreversible diffusion (extracellular to periplasm)
   octadecanoate (n-C18:0) [extracellular] => octadecanoate (n-C18:0) [periplasm]
   Genes: EcolC_1309

37. Octadecenoate (n-C18:1) transport via facilitated irreversible diffusion (extracellular to periplasm)
   octadecenoate (n-C18:1) [extracellular] => octadecenoate (n-C18:1) [periplasm]
   Genes: EcolC_1309

38. Protoheme transport irreversible out via diffusion (periplasm to extracellular)
   Protoheme [periplasm] => Protoheme [extracellular]

39. Tetradecanoate transport via facilitated irreversible diffusion (extracellular to periplasm)
   tetradecanoate (n-C14:0) [extracellular] => tetradecanoate (n-C14:0) [periplasm]
   Genes: EcolC_1309

40. Tetradecenoate transport via facilitated irreversible diffusion (extracellular to periplasm)
   tetradecenoate (n-C14:1) [extracellular] => tetradecenoate (n-C14:1) [periplasm]
   Genes: EcolC_1309

41. Tetracycline transport via TolC system
   H+ [periplasm] + tetracycline [periplasm] => H+ [cytosol] + tetracycline [extracellular]
   Genes: EcolC_3153 and EcolC_1207 and EcolC_0662

42. Uridine transport via diffusion (extracellular to periplasm)
   Uridine [extracellular] <=> Uridine [periplasm]
   Genes: EcolC_3222

43. 4-hydroxyphenylacetate transport via diffusion (extracellular to periplasm)
   4-Hydroxyphenylacetate [extracellular] <=> 4-Hydroxyphenylacetate [periplasm]
   Genes: EcolC_3340 or EcolC_2667 or EcolC_2279 or EcolC_1435

44. Novobiocin transport via diffusion (extracellular to periplasm)
   novobiocin [extracellular] <=> novobiocin [periplasm]
   Genes: none (spontaneous)

45. Novobiocin transport via TolC system
   H+ [periplasm] + novobiocin [periplasm] => novobiocin [extracellular] + H+ [cytosol]
   Genes: EcolC_3153 and EcolC_1207 and EcolC_0662

46. Rifampin transport via diffusion (extracellular to periplasm)
   rifampin [extracellular] <=> rifampin [periplasm]
   Genes: none (spontaneous)

47. Rifampin transport via TolC system
   H+ [periplasm] + rifampin [periplasm] => rifampin [extracellular] + H+ [cytosol]
   Genes: EcolC_3153 and EcolC_1207 and EcolC_0662